Arginine and proline metabolism in Salmonella enterica subsp. enterica serovar Typhi str. CT18
Subsystem of KBase model GCF_000195995.1, a genome-scale metabolic model of Salmonella enterica subsp. enterica serovar Typhi str. CT18. It holds 28 reactions and 27 genes.
The model file names no subsystems; reactions are grouped by the subsystem or pathway that their identifiers have in BiGG, VMH, KEGG or MetaCyc, so a group may be only a fragment of its pathway.

1. Spermidine acetyltransferase (N8) (rxn09265_c0), EC 2.3.1.57
   Acetyl-CoA + Spermidine => CoA + H+ + N8-Acetylspermidine  (cytosol)
   Genes: STY1561

2. L-Arginine iminohydrolase (rxn00395_c0), EC 3.5.3.6
   H2O + L-Arginine => NH3 + Citrulline  (cytosol)
   Genes: STY4805
   KEGG R00552

3. Proline dehydrogenase (rxn09188_c0), EC 1.5.99.8
   FAD + L-Proline <=> FADH2 + 1-Pyrroline-5-carboxylate  (cytosol)
   Genes: STY1159

4. L-Proline:NADP+ 5-oxidoreductase (rxn00931_c0), EC 1.5.1.2
   NADP + L-Proline <=> NADPH + 2 H+ + 1-Pyrroline-5-carboxylate  (cytosol)
   Genes: STY0419
   KEGG R01251

5. L-Proline:NAD+ 5-oxidoreductase (rxn00929_c0), EC 1.5.1.2
   NAD + L-Proline <=> NADH + 2 H+ + 1-Pyrroline-5-carboxylate  (cytosol)
   Genes: STY0419
   KEGG R01248

6. N2-Acetyl-L-ornithine:2-oxoglutarate aminotransferase (rxn01637_c0), EC 2.6.1.11
   2-Oxoglutarate + N-Acetylornithine <=> L-Glutamate + 2-Acetamido-5-oxopentanoate  (cytosol)
   Genes: STY4328
   KEGG R02283

7. N2-succinyl-L-ornithine:2-oxoglutarate 5-aminotransferase (rxn02944_c0), EC 2.6.1.13, 2.6.1.81
   2-Oxoglutarate + N2-Succinyl-L-ornithine <=> L-Glutamate + N-Succinyl-L-glutamate 5-semialdehyde  (cytosol)
   Genes: STY1811
   KEGG R04217

8. ATP:L-glutamate 5-phosphotransferase (rxn00179_c0), EC 2.7.2.11
   ATP + L-Glutamate <=> ADP + L-Glutamyl 5-phosphate  (cytosol)
   Genes: STY0366
   KEGG R00239

9. L-glutamate-5-semialdehyde:NADP+ 5-oxidoreductase (phosphorylating) (rxn02373_c0), EC 1.2.1.41
   NADPH + H+ + L-Glutamyl 5-phosphate => NADP + Phosphate + L-Glutamate5-semialdehyde  (cytosol)
   Genes: STY0367
   KEGG R03313

10. L-glutamate 5-semialdehyde dehydratase (spontaneous) (rxn02374_c0)
   L-Glutamate5-semialdehyde => H2O + H+ + 1-Pyrroline-5-carboxylate  (cytosol)
   KEGG R03314

11. L-Glutamate 5-semialdehyde:NAD+ oxidoreductase (rxn00183_c0), EC 1.2.1.88, 1.5.1.12
   H2O + NAD + L-Glutamate5-semialdehyde => NADH + L-Glutamate + 2 H+  (cytosol)
   Genes: STY1159
   KEGG R00245

12. Acetyl-CoA:L-glutamate N-acetyltransferase (rxn00192_c0), EC 2.3.1.1
   Acetyl-CoA + L-Glutamate => CoA + H+ + N-Acetyl-L-glutamate  (cytosol)
   Genes: STY3130
   KEGG R00259

13. ATP:N-acetyl-L-glutamate 5-phosphotransferase (rxn01917_c0), EC 2.7.2.8
   ATP + N-Acetyl-L-glutamate <=> ADP + n-acetylglutamyl-phosphate  (cytosol)
   Genes: STY3751
   KEGG R02649

14. N-acetyl-L-glutamate-5-semialdehyde:NADP+ 5-oxidoreductase (phosphrylating) (rxn02465_c0), EC 1.2.1.38
   NADPH + H+ + n-acetylglutamyl-phosphate => NADP + Phosphate + 2-Acetamido-5-oxopentanoate  (cytosol)
   Genes: STY3752
   KEGG R03443

15. putrescine:2-oxoglutarate aminotransferase (rxn00856_c0), EC 2.6.1.29, 2.6.1.82
   2-Oxoglutarate + Putrescine <=> L-Glutamate + 4-Aminobutanal  (cytosol)
   Genes: STY3396
   KEGG R01155

16. N-succinyl-L-glutamate amidohydrolase (rxn00291_c0), EC 3.5.1.96
   H2O + N-Succinyl-L-glutamate <=> L-Glutamate + Succinate  (cytosol)
   Genes: STY1807
   KEGG R00411

17. 4-Aminobutyraldehyde:NAD+ oxidoreductase (rxn01459_c0), EC 1.2.1.3
   H2O + NADP + 4-Aminobutanal => NADPH + 2 H+ + GABA  (cytosol)
   Genes: STY3298 and HCM1.225 [HCM1_._225]
   KEGG R01986

18. 4-aminobutanal:NAD+ 1-oxidoreductase (rxn01851_c0), EC 1.2.1.-, 1.2.1.19, 1.2.1.3
   H2O + NAD + 4-Aminobutanal => NADH + 2 H+ + GABA  (cytosol)
   Genes: (STY3298 and HCM1.225 [HCM1_._225]) or STY1467
   KEGG R02549

19. 4-Guanidinobutanamide amidohydrolase (rxn02275_c0), EC 3.5.1.4
   H2O + 4-Guanidinobutanamide => NH3 + 4-Guanidinobutanoate  (cytosol)
   Genes: STY0353
   KEGG R03180

20. L-arginine carboxy-lyase (agmatine-forming) (rxn00405_c0), EC 4.1.1.19
   L-Arginine + H+ => CO2 + Agmatine  (cytosol)
   Genes: STY4495 or STY3240
   KEGG R00566

21. Agmatine amidinohydrolase (rxn00858_c0), EC 3.5.3.11
   H2O + Agmatine => Urea + Putrescine  (cytosol)
   Genes: STY3238
   KEGG R01157

22. succinyl-CoA:L-arginine N2-succinyltransferase (rxn00601_c0), EC 2.3.1.109
   L-Arginine + Succinyl-CoA => CoA + H+ + N2-Succinyl-L-arginine  (cytosol)
   Genes: STY1810
   KEGG R00832

23. N2-succinyl-L-arginine iminohydrolase (decarboxylating) (rxn02927_c0), EC 2.6.1.69, 3.5.3.23
   2 H2O + 2 H+ + N2-Succinyl-L-arginine => CO2 + 2 NH3 + N2-Succinyl-L-ornithine  (cytosol)
   Genes: STY1808
   KEGG R04189

24. N2-Acetyl-L-ornithine amidohydrolase (rxn00469_c0), EC 3.5.1.14, 3.5.1.16
   H2O + N-Acetylornithine <=> Acetate + Ornithine  (cytosol)
   Genes: STY3753
   KEGG R00669

25. Carbamoyl-phosphate:L-ornithine carbamoyltransferase (rxn01019_c0), EC 2.1.3.3
   Ornithine + Carbamoylphosphate => Phosphate + H+ + Citrulline  (cytosol)
   Genes: STY4803 and STY4807
   KEGG R01398

26. L-ornithine carboxy-lyase (putrescine-forming) (rxn00470_c0), EC 4.1.1.17
   Ornithine + H+ => CO2 + Putrescine  (cytosol)
   KEGG R00670

27. trans-4-Hydroxy-L-proline:(acceptor) oxidoreductase (rxn02359_c0), EC 1.5.-.-
   FAD + trans-4-Hydroxy-L-proline <=> FADH2 + 3-Hydroxy-L-1-pyrroline-5-carboxylate  (cytosol)
   Genes: STY1159
   KEGG R03295

28. Urea-1-carboxylate amidohydrolase (rxn00002_c0), EC 3.5.1.54
   H2O + 3 H+ + Allophanate => 2 CO2 + 2 NH3  (cytosol)
   Genes: STY0753 and STY0752
   KEGG R00005